A KEGG organism pathway
Organism: Atrimonas thermophila (Prokaryotes > Bacteria > Atribacterota > Atrimonas)
The steps and any description are KEGG's general ones. This genome's genes are matched to them by orthology.

Reactions:
1-Hydroxymethylnaphthalene => 1-Naphthaldehyde. 1-Hydroxymethylnaphthalene + NAD+ <=> 1-Naphthaldehyde + NADH + H+ (R06917, EC 1.1.1.1). Catalysed by alcohol dehydrogenase, propanol-preferring: M15_00520, M15_13050.
(2-Naphthyl)methanol => 2-Naphthaldehyde. (2-Naphthyl)methanol + NAD+ <=> 2-Naphthaldehyde + NADH + H+ (R06927, EC 1.1.1.1). Catalysed by alcohol dehydrogenase, propanol-preferring: M15_00520, M15_13050.

This pathway is Degradation of aromatic compounds - Atrimonas thermophila.
KEGG pathway atho01220
Class: Pathway map

Microorganisms are known to be capable of degrading diverse chemical substances including man-made chemicals in the environment that are mostly aromatic compounds. This diagram illustrates combination patterns of reaction modules for biodegradation of aromatic compounds, consisting of three main types of ring dihydroxylation modules, followed by meta- or ortho-cleavage modules, together with an optional preprocessing module for converting methyl group to carboxyl group on the aromatic ring.
